Porphyrin and chlorophyll metabolism in Shewanella baltica
Subsystem of Shewanella_baltica_S4_bc04__testmultiplegenomes_RAST_fbamodel_SEED_model (TheMEMOLab/SalmonMicrobialGenomeAtlas_SMGA), a genome-scale metabolic model of Shewanella baltica. It holds 25 reactions and 30 genes.
The model file names no subsystems; reactions are grouped by the subsystem or pathway that their identifiers have in BiGG, VMH, KEGG or MetaCyc, so a group may be only a fragment of its pathway.

reaction | equation | compartment | EC | gene rule | PMID
rxn03384_c0: Uroporphyrinogen I carboxy-lyase | 4 H+ + UroporphyrinogenI → 4 CO2 + CoproporphyrinogenI | cytosol_0 | 4.1.1.37 | Shewanella_baltica_S4_bc04__testmultiplegenomes.RAST.CDS.633 or Shewanella_baltica_S4_bc04__testmultiplegenomes.RAST.CDS.634 | -
rxn03535_c0: ATP:cob(I)yrinic acid-a,c-diamide Cobeta-adenosyltransferase | ATP + H+ + Cob(I)yrinate diamide → Triphosphate + Adenosyl cobyrinate diamide | cytosol_0 | 2.5.1.17 | Shewanella_baltica_S4_bc04__testmultiplegenomes.RAST.CDS.4595 | -
rxn03540_c0: adenosylcobyric acid synthase (glutamine-hydrolysing) | 4 H2O + 4 ATP + 4 L-Glutamine + Adenosyl cobyrinate diamide → 4 ADP + 4 Phosphate + 4 L-Glutamate + 4 H+ + Adenosylcobyric acid | cytosol_0 | 6.3.5.10 | Shewanella_baltica_S4_bc04__testmultiplegenomes.RAST.CDS.4597 or Shewanella_baltica_S4_bc04__testmultiplegenomes.RAST.CDS.4596 | -
rxn04384_c0: adenosylcobyric acid:(R)-1-aminopropan-2-yl phosphate ligase | ATP + (R)-1-Aminopropan-2-yl phosphate + Adenosylcobyric acid → ADP + Phosphate + H+ + Adenosyl cobinamide phosphate | cytosol_0 | 6.3.1.10 | Shewanella_baltica_S4_bc04__testmultiplegenomes.RAST.CDS.4267 or Shewanella_baltica_S4_bc04__testmultiplegenomes.RAST.CDS.4266 | -
rxn03537_c0: Adenosyl cobinamide phosphate guanyltransferase | GTP + Adenosyl cobinamide phosphate → PPi + H+ + Adenosylcobinamide-GDP | cytosol_0 | 2.7.7.62 | Shewanella_baltica_S4_bc04__testmultiplegenomes.RAST.CDS.4598 | -
rxn03538_c0: Adenosylcobalamin 5'-phosphate synthase | alpha-Ribazole + Adenosylcobinamide-GDP ⇌ H+ + GMP + Calomide | cytosol_0 | 2.7.8.26 | Shewanella_baltica_S4_bc04__testmultiplegenomes.RAST.CDS.4599 | -
rxn05054_c0: adenosylcobyric acid:(R)-1-aminopropan-2-ol ligase (ADP-forming) | ATP + 1-Aminopropan-2-ol + Adenosylcobyric acid → ADP + Phosphate + H+ + Adenosyl cobinamide | cytosol_0 | 6.3.1.10 | Shewanella_baltica_S4_bc04__testmultiplegenomes.RAST.CDS.4267 or Shewanella_baltica_S4_bc04__testmultiplegenomes.RAST.CDS.4266 | -
rxn03536_c0: Adenosyl cobinamide kinase | ATP + Adenosyl cobinamide → ADP + H+ + Adenosyl cobinamide phosphate | cytosol_0 | 2.7.1.156 | Shewanella_baltica_S4_bc04__testmultiplegenomes.RAST.CDS.4598 | -
rxn04413_c0: rxn04413 | GTP + Adenosyl cobinamide → GDP + H+ + Adenosyl cobinamide phosphate | cytosol_0 | 2.7.1.156 | Shewanella_baltica_S4_bc04__testmultiplegenomes.RAST.CDS.4598 | -
rxn00029_c0: 5 aminolevulinate hydro lyase adding 5 aminolevulinate and cyclizing porphobilinogen forming | 2 5-Aminolevulinate → 2 H2O + H+ + Porphobilinogen | cytosol_0 | 4.2.1.24 | Shewanella_baltica_S4_bc04__testmultiplegenomes.RAST.CDS.3312 or Shewanella_baltica_S4_bc04__testmultiplegenomes.RAST.CDS.5307 | -
rxn00060_c0: porphobilinogen 4 2 carboxyethyl 3 carboxymethylpyrrol 2 ylmethyltransferase hydrolysing | H2O + 4 Porphobilinogen → 4 NH3 + Hydroxymethylbilane | cytosol_0 | 2.5.1.61, 4.3.1.8 | Shewanella_baltica_S4_bc04__testmultiplegenomes.RAST.CDS.563 | -
rxn02264_c0: Hydroxymethylbilane hydro-lyase(cyclizing) | Hydroxymethylbilane ⇌ H2O + UroporphyrinogenIII | cytosol_0 | 4.2.1.75 | Shewanella_baltica_S4_bc04__testmultiplegenomes.RAST.CDS.562 | -
rxn02288_c0: Uroporphyrinogen-III carboxy-lyase | 4 H+ + UroporphyrinogenIII → 4 CO2 + CoproporphyrinogenIII | cytosol_0 | 4.1.1.37 | Shewanella_baltica_S4_bc04__testmultiplegenomes.RAST.CDS.633 or Shewanella_baltica_S4_bc04__testmultiplegenomes.RAST.CDS.634 | -
rxn04704_c0: coproporphyrinogen III S adenosyl L methionine oxidoreductasedecarboxylating | 2 S-Adenosyl-L-methionine + CoproporphyrinogenIII → 2 CO2 + 2 L-Methionine + ProtoporphyrinogenIX + 2 5'-Deoxyadenosine | cytosol_0 | 1.3.98.3, 1.3.99.22 | Shewanella_baltica_S4_bc04__testmultiplegenomes.RAST.CDS.5916 | -
rxn02303_c0: Coproporphyrinogen:oxygen oxidoreductase(decarboxylating) | O2 + 2 H+ + CoproporphyrinogenIII → 2 H2O + 2 CO2 + ProtoporphyrinogenIX | cytosol_0 | 1.3.3.3 | Shewanella_baltica_S4_bc04__testmultiplegenomes.RAST.CDS.107 or Shewanella_baltica_S4_bc04__testmultiplegenomes.RAST.CDS.106 or Shewanella_baltica_S4_bc04__testmultiplegenomes.RAST.CDS.108 | -
rxn02774_c0: S-Adenosyl-L-methionine:uroporphyrin-III C-methyltransferase | NAD + Precorrin 2 ⇌ NADH + 2 H+ + Sirohydrochlorin | cytosol_0 | 1.3.1.76 | Shewanella_baltica_S4_bc04__testmultiplegenomes.RAST.CDS.2082 | -
rxn02056_c0: S-Adenosyl-L-methionine:uroporphyrin-III C-methyltransferase | 2 H+ + Siroheme ⇌ Sirohydrochlorin + Fe2+ | cytosol_0 | 4.99.1.4 | Shewanella_baltica_S4_bc04__testmultiplegenomes.RAST.CDS.2082 | -
rxn00224_c0: protoheme ferro lyase protoporphyrin forming | Protoporphyrin + Fe2+ ⇌ Heme + 2 H+ | cytosol_0 | 4.99.1.1 | Shewanella_baltica_S4_bc04__testmultiplegenomes.RAST.CDS.4102 or Shewanella_baltica_S4_bc04__testmultiplegenomes.RAST.CDS.2418 | -
rxn05120_c0: protoheme IX farnesyltransferase | H2O + Heme + Farnesyldiphosphate → PPi + H+ + hemeO | cytosol_0 | 2.5.1.- | Shewanella_baltica_S4_bc04__testmultiplegenomes.RAST.CDS.5720 or Shewanella_baltica_S4_bc04__testmultiplegenomes.RAST.CDS.5719 or Shewanella_baltica_S4_bc04__testmultiplegenomes.RAST.CDS.5757 | -
rxn00056_c0: Fe(II):oxygen oxidoreductase | O2 + 4 H+ + 4 Fe2+ → 2 H2O + 4 fe3 | cytosol_0 | 1.16.3.1 | Shewanella_baltica_S4_bc04__testmultiplegenomes.RAST.CDS.1314 or Shewanella_baltica_S4_bc04__testmultiplegenomes.RAST.CDS.1315 | -
rxn01629_c0: (S)-4-Amino-5-oxopentanoate 4,5-aminomutase | 5-Aminolevulinate ⇌ L-Glutamate1-semialdehyde | cytosol_0 | 5.4.3.8 | Shewanella_baltica_S4_bc04__testmultiplegenomes.RAST.CDS.4298 or Shewanella_baltica_S4_bc04__testmultiplegenomes.RAST.CDS.4299 | -
rxn05029_c0: ATP:cobinamide Cobeta-adenosyltransferase | ATP + H+ + Cobinamide → Triphosphate + Adenosyl cobinamide | cytosol_0 | 2.5.1.17 | Shewanella_baltica_S4_bc04__testmultiplegenomes.RAST.CDS.4595 or Shewanella_baltica_S4_bc04__testmultiplegenomes.RAST.CDS.4595 | -
rxn01084_c0: ATP:cob(I)alamin Co-beta-adenosyltransferase | ATP + Cbl → Calomide + Triphosphate | cytosol_0 | 2.5.1.17 | Shewanella_baltica_S4_bc04__testmultiplegenomes.RAST.CDS.4595 | -
rxn02897_c0: Nicotinate nucleotide dimethylbenzimidazole phospho D ribosyltransferase | Nicotinate ribonucleotide + Dimethylbenzimidazole ⇌ H+ + Niacin + alpha-Ribazole 5'-phosphate | cytosol_0 | 2.4.2.21 | Shewanella_baltica_S4_bc04__testmultiplegenomes.RAST.CDS.4600 or Shewanella_baltica_S4_bc04__testmultiplegenomes.RAST.CDS.4601 | -
rxn03150_c0: alpha-ribazole 5-phosphate phosphatase | H2O + alpha-Ribazole 5'-phosphate → Phosphate + alpha-Ribazole | cytosol_0 | 3.1.3.73 | Shewanella_baltica_S4_bc04__testmultiplegenomes.RAST.CDS.4606 | -